Pathway: Methane metabolism - Brucella suis VBI22
KEGG pathway bsv00680
Organism: Brucella suis VBI22 (Prokaryotes > Bacteria > Alphaproteobacteria > Brucella)
Projected from a reference pathway through KEGG orthologs, so not all of it need apply to this organism.
Class: Metabolism > Energy metabolism

Methane is metabolized principally by methanotrophs and methanogens in the global carbon cycle. Methanotrophs consume methane as the only source of carbon, while methanogens produce methane as a metabolic byproduct. Methylotrophs, which are microorganisms that can obtain energy for growth by oxidizing one-carbon compounds, such as methanol and methane, are situated between methanotrophs and methanogens. Methanogens can obtain energy for growth by converting a limited number of substrates to methane under anaerobic conditions. Three types of methanogenic pathways are known: CO2 to methane, methanol to methane, and acetate to methane. Methanogens use 2-mercaptoethanesulfonate (CoM; coenzyme M) as the terminal methyl carrier in methanogenesis and have four enzymes for CoM biosynthesis. Coenzyme B-Coenzyme M heterodisulfide reductase (Hdr), requiring for the final reaction steps of methanogenic pathway, is divided into two types: cytoplasmic HdrABC in most methanogens and membrane-bound HdrED in Methanosarcina species. In methanotrophs and methyltrophs methane is oxidized to form formaldehyde, which is at the diverging point for further oxidation to CO2 for energy source and assimilation for biosynthesis. There are three pathways that convert formaldehyde to C2 or C3 compounds: serine pathway, ribulose monophosphate pathway, and xylulose monophosphate pathway. The first two pathways are found in prokaryotes and the third is found in yeast. As a special case of methylotrophs, various amines can be used as carbon sources in trimethylamine metabolism.

[Serine biosynthesis, glycerate-3P => serine (module M00020, complete in this genome)]
1) 3-Phospho-D-glycerate => 3-Phosphonooxypyruvate. 3-Phospho-D-glycerate + NAD+ <=> 3-Phosphonooxypyruvate + NADH + H+ (R01513, EC 1.1.1.95). Catalysed by D-3-phosphoglycerate dehydrogenase / 2-oxoglutarate reductase: serA-1 (BSVBI22_A1681), serA-2 (BSVBI22_B0449).
2) 3-Phosphonooxypyruvate => O-Phospho-L-serine. O-Phospho-L-serine + 2-Oxoglutarate <=> 3-Phosphonooxypyruvate + L-Glutamate (R04173, EC 2.6.1.52). Catalysed by phosphoserine aminotransferase: serC (BSVBI22_A1683).
3) O-Phospho-L-serine => L-Serine. O-Phospho-L-serine + H2O <=> L-Serine + Orthophosphate (R00582, EC 3.1.3.3). Catalysed by phosphoserine phosphatase: serB (BSVBI22_A1385).

[Formaldehyde assimilation, xylulose monophosphate pathway (module M00344, partly present)]
1) Formaldehyde => Glycerone. Reaction R01440. No gene is listed for this step.
2) Glycerone => Glycerone phosphate. Reaction R01011. No gene is listed for this step.
3) Glycerone phosphate <=> D-Fructose 1,6-bisphosphate. D-Fructose 1,6-bisphosphate <=> Glycerone phosphate + D-Glyceraldehyde 3-phosphate (R01068, EC 4.1.2.13). Catalysed by fructose-bisphosphate aldolase, class II: fbaA (BSVBI22_B0863).
4) D-Fructose 1,6-bisphosphate => D-Fructose 6-phosphate. D-Fructose 1,6-bisphosphate + H2O <=> D-Fructose 6-phosphate + Orthophosphate (R00762, EC 3.1.3.11). Catalysed by fructose-1,6-bisphosphatase I: fbp (BSVBI22_B0864); fructose-1,6-bisphosphatase II / sedoheptulose-1,7-bisphosphatase: glpX (BSVBI22_A1269).

[Further reactions]
  Glycine => L-Serine. 5,10-Methylenetetrahydrofolate + Glycine + H2O <=> Tetrahydrofolate + L-Serine (R00945, EC 2.1.2.1). Catalysed by glycine hydroxymethyltransferase: glyA (BSVBI22_A0761).
  D-Glycerate => 2-Phospho-D-glycerate. D-Glycerate + ATP <=> 2-Phospho-D-glycerate + ADP (R08572, EC 2.7.1.165). Catalysed by glycerate 2-kinase: BSVBI22_A0356.
  2-Phospho-D-glycerate <=> Phosphoenolpyruvate. 2-Phospho-D-glycerate <=> Phosphoenolpyruvate + H2O (R00658, EC 4.2.1.11). Catalysed by enolase 1/2/3: eno (BSVBI22_A1128).
  Oxaloacetate => (S)-Malate. (S)-Malate + NAD+ <=> Oxaloacetate + NADH + H+ (R00342, EC 1.1.1.37). Catalysed by malate dehydrogenase: mdh (BSVBI22_A1923).
  Acetate <=> Acetyl phosphate. ATP + Acetate <=> ADP + Acetyl phosphate (R00315, EC 2.7.2.1). Catalysed by acetate kinase: BSVBI22_B0382.
  Acetate <=> Acetyl-CoA. ATP + Acetate + CoA <=> AMP + Diphosphate + Acetyl-CoA (R00235, EC 6.2.1.1). Catalysed by acetyl-CoA synthetase: BSVBI22_A1807, BSVBI22_B0446.
  (2R)-3-Sulfolactate => 3-Sulfopyruvate. (2R)-3-Sulfolactate + NAD+ <=> 3-Sulfopyruvate + NADH + H+ (R07136, EC 1.1.1.37). Catalysed by malate dehydrogenase: mdh.
  L-Serine => 5,10-Methylenetetrahydromethanopterin. L-Serine + 5,6,7,8-Tetrahydromethanopterin <=> 5,10-Methylenetetrahydromethanopterin + Glycine + H2O (R09099, EC 2.1.2.1). Catalysed by glycine hydroxymethyltransferase: glyA.
  2-Phospho-D-glycerate <=> 3-Phospho-D-glycerate (R01518, EC 5.4.2.11). Catalysed by 2,3-bisphosphoglycerate-dependent phosphoglycerate mutase: gpm (BSVBI22_B1043).
  S-Formylglutathione => Formate. S-Formylglutathione + H2O <=> Formate + Glutathione (R00527, EC 3.1.2.12). Catalysed by S-formylglutathione hydrolase: BSVBI22_A0127.

[Compounds on the reference map, across all species]
CO2; Pyruvate; Acetyl-CoA; Acetate; Oxaloacetate; Glycine; Glyoxylate; Formate; L-Serine; Formaldehyde; Phosphoenolpyruvate; L-Tyrosine; D-Fructose 6-phosphate; Tetrahydrofolate; Glycerone phosphate; D-Glyceraldehyde 3-phosphate; Methanol; 5,10-Methylenetetrahydrofolate; (S)-Malate; Hydroxypyruvate; Glycerone; 3-Phospho-D-glycerate; D-Ribulose 5-phosphate; Methylamine; Acetyl phosphate; D-Xylulose 5-phosphate; CO; D-Glycerate; 2-Oxoadipate; D-Fructose 1,6-bisphosphate; Tyramine; Dimethylamine; Trimethylamine; Sulfoacetaldehyde; 2-Phospho-D-glycerate; Methanofuran; Coenzyme F420; Formylmethanofuran; O-Phospho-L-serine; S-Formylglutathione; N-Methyl-L-glutamate; Reduced coenzyme F420; Trimethylamine N-oxide; 5,6,7,8-Tetrahydromethanopterin; 5-Formyl-5,6,7,8-tetrahydromethanopterin; Methane; 3-Phosphonooxypyruvate; Coenzyme M; 2-(Methylthio)ethanesulfonate; 5,10-Methenyltetrahydromethanopterin; L-Malyl-CoA; 5,10-Methylenetetrahydromethanopterin; 5-Methyl-5,6,7,8-tetrahydromethanopterin; Coenzyme B; 5-Amino-6-(1-D-ribitylamino)uracil; Coenzyme M 7-mercaptoheptanoylthreonine-phosphate heterodisulfide; 3-Sulfopyruvate; D-arabino-Hex-3-ulose 6-phosphate; (2R)-O-Phospho-3-sulfolactate; (2R)-3-Sulfolactate; S-(Hydroxymethyl)glutathione; (R)-(Homo)2-citrate; 2-Oxopimelate; 2-Oxosuberate; 7-Oxoheptanoic acid; 7-Mercaptoheptanoic acid; 7-Mercaptoheptanoylthreonine; (-)-threo-Iso(homo)2-citrate; (R)-(Homo)3-citrate; (-)-threo-Iso(homo)3-citrate; 5-Methyl-H4SPT; Tetrahydrosarcinapterin; Coenzyme F420-3; Coenzyme F420-1; Coenzyme F420-0; 7,8-Didemethyl-8-hydroxy-5-deazariboflavin; (2S)-Lactyl-2-diphospho-5'-guanosine; (2S)-2-Phospholactate; cis-(Homo)2-aconitate; cis-(Homo)3-aconitate; gamma-Glutamyltyramine; (5-Formylfuran-3-yl)methyl phosphate; [5-(Aminomethyl)furan-3-yl]methyl phosphate; [5-(Aminomethyl)furan-3-yl]methyl diphosphate; (4-{4-[2-(gamma-L-Glutamylamino)ethyl]phenoxymethyl}furan-2-yl)methanamine; 5-Amino-5-(4-hydroxybenzyl)-6-(D-ribitylimino)-5,6-dihydrouracil; Dehydro coenzyme F420-0; Enolpyruvoyl-2-diphospho-5'-guanosine

[Modules complete in this genome]
  Serine biosynthesis, glycerate-3P => serine (M00020)

[Related pathways]
  Glycolysis / Gluconeogenesis; Pentose phosphate pathway; Glycine, serine and threonine metabolism; Lysine biosynthesis; Glyoxylate and dicarboxylate metabolism; Other carbon fixation pathways; Riboflavin metabolism; Folate biosynthesis; Nitrogen metabolism; Sulfur metabolism
